One subsystem of EMBL GEMs Lactobacillus pontis DSM 8475, a genome-scale metabolic model of Lactobacillus pontis DSM 8475: 17 reactions and 22 genes.
The model file names no subsystems; reactions are grouped by the subsystem or pathway that their identifiers have in BiGG, VMH, KEGG or MetaCyc, so a group may be only a fragment of its pathway.

1. Alcohol dehydrogenase (ethanol, NADP), EC 1.1.1.1, 1.1.1.184, 1.1.1.2
   Ethanol + Nicotinamide adenine dinucleotide phosphate <=> Acetaldehyde + H+ + Nicotinamide adenine dinucleotide phosphate - reduced  (cytosol)
   Genes: LP475_RS07045

2. Enolase, EC 4.2.1.11
   D-Glycerate 2-phosphate <=> H2O + Phosphoenolpyruvate  (cytosol)
   Genes: eno

3. Pyruvate kinase, EC 2.7.1.40
   ADP + H+ + Phosphoenolpyruvate => ATP + Pyruvate  (cytosol)
   Genes: pyk

4. L-lactate dehydrogenase, EC 1.1.1.27
   L-Lactate + Nicotinamide adenine dinucleotide <=> H+ + Nicotinamide adenine dinucleotide - reduced + Pyruvate  (cytosol)
   Genes: LP475_RS04910 or LP475_RS03640 or LP475_RS04190

5. Pyruvate dehydrogenase, EC 2.3.1.12
   Coenzyme A + Nicotinamide adenine dinucleotide + Pyruvate => Acetyl-CoA + CO2 + Nicotinamide adenine dinucleotide - reduced  (cytosol)
   Genes: (LP475_RS03305 and LP475_RS03310 and lpdA) or (pdhA and LP475_RS03305 and LP475_RS03310 and lpdA)

6. Phosphoenolpyruvate synthase, EC 2.7.9.2
   ATP + H2O + Pyruvate => AMP + 2 H+ + Phosphoenolpyruvate + Phosphate  (cytosol)
   Genes: ppsA

7. Glycine-cleavage complex, EC 1.8.1.4
   Nicotinamide adenine dinucleotide + Dihydrolipolprotein => H+ + Nicotinamide adenine dinucleotide - reduced + Lipoylprotein  (cytosol)
   Genes: lpdA

8. Phosphoglycerate mutase, EC 5.4.2.12
   D-Glycerate 2-phosphate <=> 3-Phospho-D-glycerate  (cytosol)
   Genes: LP475_RS00665 or LP475_RS08035 or LP475_RS00365 or LP475_RS03210

9. Phosphoglycerate kinase, EC 2.7.2.3
   3-Phospho-D-glycerate + ATP <=> 3-Phospho-D-glyceroyl phosphate + ADP  (cytosol)
   Genes: LP475_RS02135

10. Glyceraldehyde-3-phosphate dehydrogenase, EC 1.2.1.59
   Glyceraldehyde 3-phosphate + Nicotinamide adenine dinucleotide + Phosphate <=> 3-Phospho-D-glyceroyl phosphate + H+ + Nicotinamide adenine dinucleotide - reduced  (cytosol)
   Genes: gap

11. Triose-phosphate isomerase, EC 5.3.1.1
   Dihydroxyacetone phosphate <=> Glyceraldehyde 3-phosphate  (cytosol)
   Genes: LP475_RS02135 or tpiA

12. Glucose-6-phosphate phosphatase, EC 3.1.3.9
   D-Glucose 6-phosphate + H2O => D-Glucose + Phosphate  (cytosol)
   Genes: LP475_RS02815

13. Hexokinase (D-glucose:ATP), EC 2.7.1.2
   ATP + D-Glucose => ADP + D-Glucose 6-phosphate + H+  (cytosol)
   Genes: LP475_RS05630

14. Glucose-6-phosphate isomerase, EC 5.3.1.9
   D-Glucose 6-phosphate <=> D-Fructose 6-phosphate  (cytosol)
   Genes: LP475_RS07565

15. Glycogen phosphorylase
   Glycogen + Phosphate => D-Glucose 1-phosphate  (cytosol)

16. Glucose-1-phosphate adenylyltransferase, EC 2.7.7.27
   ATP + D-Glucose 1-phosphate + H+ => ADPglucose + Diphosphate  (cytosol)
   Genes: galU

17. Glycogen synthase (ADPGlc), EC 2.4.1.21
   ADPglucose => ADP + Glycogen + H+  (cytosol)

Subsystem: Glycolysis / Gluconeogenesis